907262.3 (emmamglass/Gardnerella_Pangenome): Valine, leucine and isoleucine degradation
Organism: Gardnerella vaginalis 41V
4 reactions and 3 genes.
The model file names no subsystems; reactions are grouped by the subsystem or pathway that their identifiers have in BiGG, VMH, KEGG or MetaCyc, so a group may be only a fragment of its pathway.
Identifiers like gvg:HMPREF0421_21230 are KEGG genes, often of other species, which seem to stand in for this genome's matching genes.

- Propionyl-CoA + ATP + H2CO3 -> D-methylmalonyl-CoA + ADP + Phosphate + H+ in the cytosol. Propionyl-Coa Carboxylase (EC 6.4.1.3), encoded by gvg:HMPREF0421_21230 or gvh:HMPREF9231_0304.
- 2-Oxoglutarate + L-Valine <-> 3-Methyl-2-oxobutanoate + L-Glutamate in the cytosol. Valine Transaminase (EC 2.6.1.42, 2.6.1.6), encoded by gvg:HMPREF0421_20722.
- L-Isoleucine + 2-Oxoglutarate <-> 3MOP + L-Glutamate in the cytosol. Isoleucine Transaminase (EC 2.6.1.42), encoded by gvg:HMPREF0421_20722.
- L-Leucine + 2-Oxoglutarate <-> 4MOP + L-Glutamate in the cytosol. BRANCHED-CHAINAMINOTRANSFERLEU-RXN (EC 2.6.1.42, 2.6.1.6, 2.6.1.67), encoded by gvg:HMPREF0421_20722.